Ubiquinone and other terpenoid-quinone biosynthesis in Arabidopsis thaliana
Subsystem of Model Exported from COBRA Toolbox (emilpaulitz/PCM), a genome-scale metabolic model of Arabidopsis thaliana. It holds 38 reactions and 15 genes.
The model file names no subsystems; reactions are grouped by the subsystem or pathway that their identifiers have in BiGG, VMH, KEGG or MetaCyc, so a group may be only a fragment of its pathway.

1. L-tyrosine:2-oxoglutarate aminotransferase (R00734_EXP_1)
   H+ + 2-Oxoglutarate + L-Tyrosine + 0.00417876 prot_P0DI07 → L-Glutamate + 3-(4-Hydroxyphenyl)pyruvate  (chloroplast)
   Genes: HISN6B

2. L-tyrosine:2-oxoglutarate aminotransferase (reversible) (R00734_REV_EXP_1)
   L-Glutamate + 3-(4-Hydroxyphenyl)pyruvate + 0.0225682 prot_P0DI07 → H+ + 2-Oxoglutarate + L-Tyrosine  (chloroplast)
   Genes: HISN6B

3. L-tyrosine:2-oxoglutarate aminotransferase (R00734_EXP_2)
   H+ + 2-Oxoglutarate + L-Tyrosine + 0.00456989 prot_Q9SIE1 → L-Glutamate + 3-(4-Hydroxyphenyl)pyruvate  (chloroplast)
   Genes: AAT

4. L-tyrosine:2-oxoglutarate aminotransferase (reversible) (R00734_REV_EXP_2)
   L-Glutamate + 0.0246806 prot_Q9SIE1 + 3-(4-Hydroxyphenyl)pyruvate → H+ + 2-Oxoglutarate + L-Tyrosine  (chloroplast)
   Genes: AAT

5. L-tyrosine:2-oxoglutarate aminotransferase (R00734_EXP_3)
   H+ + 2-Oxoglutarate + L-Tyrosine + 0.00446514 prot_P46248 → L-Glutamate + 3-(4-Hydroxyphenyl)pyruvate  (chloroplast)
   Genes: ASP5

6. L-tyrosine:2-oxoglutarate aminotransferase (reversible) (R00734_REV_EXP_3)
   L-Glutamate + 0.0241149 prot_P46248 + 3-(4-Hydroxyphenyl)pyruvate → H+ + 2-Oxoglutarate + L-Tyrosine  (chloroplast)
   Genes: ASP5

7. L-tyrosine:2-oxoglutarate aminotransferase (R00734_EXP_4)
   H+ + 2-Oxoglutarate + L-Tyrosine + 0.00417876 prot_B9DHD3 → L-Glutamate + 3-(4-Hydroxyphenyl)pyruvate  (chloroplast)
   Genes: HPA1

8. L-tyrosine:2-oxoglutarate aminotransferase (reversible) (R00734_REV_EXP_4)
   L-Glutamate + 3-(4-Hydroxyphenyl)pyruvate + 0.0225682 prot_B9DHD3 → H+ + 2-Oxoglutarate + L-Tyrosine  (chloroplast)
   Genes: HPA1

9. L-tyrosine:2-oxoglutarate aminotransferase (R00734_EXP_5)
   H+ + 2-Oxoglutarate + L-Tyrosine + 0.00438656 prot_P46644 → L-Glutamate + 3-(4-Hydroxyphenyl)pyruvate  (chloroplast)
   Genes: ASP3

10. L-tyrosine:2-oxoglutarate aminotransferase (reversible) (R00734_REV_EXP_5)
   L-Glutamate + 0.0236905 prot_P46644 + 3-(4-Hydroxyphenyl)pyruvate → H+ + 2-Oxoglutarate + L-Tyrosine  (chloroplast)
   Genes: ASP3

11. 2-succinyl-5-enolpyruvyl-6-hydroxy-3-cyclohexene-1-carboxylate synthase (R08165)
   2 H+ + 2-Oxoglutarate + Isochorismate + 1056.57 prot_Q15KI9 → CO2 + 2-Succinyl-5-enolpyruvyl-6-hydroxy-3-cyclohexene-1-carboxylate  (chloroplast)
   Genes: At1g68890/At1g68900
   Note: Imported from aragem model, gpr from Uniprot

12. 2-succinyl-6-hydroxy-2,4-cyclohexadiene-1-carboxylate synthase (R08166)
   0.316337 prot_Q15KI9 + 2-Succinyl-5-enolpyruvyl-6-hydroxy-3-cyclohexene-1-carboxylate → H+ + Pyruvate + (1R,6R)-6-Hydroxy-2-succinylcyclohexa-2,4-diene-1-carboxylate  (chloroplast)
   Genes: At1g68890/At1g68900
   Note: Imported from aragem model, gpr from Uniprot

13. (1R,6R)-6-hydroxy-2-succinylcyclohexa-2,4-diene-1-carboxylate hydrolyase (2-succinylbenzoate-forming) (R04031)
   (1R,6R)-6-Hydroxy-2-succinylcyclohexa-2,4-diene-1-carboxylate + 0.433019 prot_Q15KI9 → H2O + 2-Succinylbenzoate  (chloroplast)
   Genes: At1g68890/At1g68900
   Note: Imported from aragem model, gpr from Uniprot

14. O-succinylbenzoate:CoA ligase (AMP-forming) (R04030)
   3 H+ + ATP + CoA + 2-Succinylbenzoate + 6.56457 prot_Q8VYJ1 → Adenosine 5-phosphate + Diphosphate, Pyrophosphate + 2-Succinylbenzoyl-CoA  (chloroplast)
   Genes: AAE14
   Note: Imported from aragem model, gpr from Uniprot

15. all-trans-nonaprenyl-diphosphate:homogentisate nonaprenyltransferase (decarboxylating); 2.5.1.117 (reversible) (R08782_REV)
   3 H+ + CO2 + Diphosphate, Pyrophosphate + 2-Methyl-6-solanyl-1,4-benzoquinol + 38.1419 prot_Q1ACB3 → Homogentisate + all-trans-Nonaprenyl diphosphate  (chloroplast)
   Genes: HST

16. phytyl-diphosphate:homogentisate phytyltransferase (decarboxylating) (R07500)
   [PR010401] Phytyl_diphosphate + Homogentisate + 5.83112 prot_Q8VWJ1 → CO2 + Diphosphate, Pyrophosphate + 2-Methyl-6-phytylquinol  (chloroplast)
   Genes: HPT1
   Note: Imported from aragem model, gpr from Uniprot

17. S-adenosyl-L-methionine:2-methyl-6-phytyl-1,4-benzoquinol C3-methyltransferase (R07501)
   Adenosylmethionine + 2-Methyl-6-phytylquinol + 0.150496 prot_Q9LY74 → H+ + Adenosylhomocysteine + 2,3-Dimethyl-5-phytylquinol  (chloroplast)
   Genes: APG1

18. S-adenosyl-L-methionine:2-methyl-6-phytyl-1,4-benzoquinol C3-methyltransferase (reversible) (R07501_REV)
   H+ + Adenosylhomocysteine + 2,3-Dimethyl-5-phytylquinol + 0.194986 prot_Q9LY74 → Adenosylmethionine + 2-Methyl-6-phytylquinol  (chloroplast)
   Genes: APG1

19. delta-tocopherol lyase (decyclizing) (R07503)
   2-Methyl-6-phytylquinol + 0.625611 prot_Q94FY7 → delta-Tocopherol  (chloroplast)
   Genes: VTE1

20. delta-tocopherol lyase (decyclizing) (reversible) (R07503_REV)
   0.754851 prot_Q94FY7 + delta-Tocopherol → 2-Methyl-6-phytylquinol  (chloroplast)
   Genes: VTE1

21. S-adenosyl-L-methionine:delta-tocopherol 5-O-methyltransferase (R07504)
   Adenosylmethionine + 352546 prot_Q9ZSK1 + delta-Tocopherol → H+ + Adenosylhomocysteine + beta-Tocopherol  (chloroplast)
   Genes: G-TMT
   Note: Imported from aragem model, gpr from Uniprot

22. rxn07339 (R07508)
   0.306794 prot_standard + Adenosylmethionine + beta-Tocopherol → H+ + Adenosylhomocysteine + alpha-Tocopherol  (chloroplast)
   Note: Enzyme not yet characterized but beta-tocopherol can be produced and alpha-tocopherol is the most active vitamin E

23. (reversible) (R07508_REV)
   H+ + 0.306794 prot_standard + Adenosylhomocysteine + alpha-Tocopherol → Adenosylmethionine + beta-Tocopherol  (chloroplast)
   Note: Enzyme not yet characterized but beta-tocopherol can be produced and alpha-tocopherol is the most active vitamin E

24. S-adenosyl-L-methionine:gamma-tocopherol 5-O-methyltransferase (R07236)
   Adenosylmethionine + gamma-Tocopherol + 35254.6 prot_Q9ZSK1 → H+ + Adenosylhomocysteine + alpha-Tocopherol  (chloroplast)
   Genes: G-TMT
   Note: Imported from aragem model, gpr from Uniprot

25. gamma-tocopherol lyase (decyclizing) (R07502)
   2,3-Dimethyl-5-phytylquinol + 0.506237 prot_Q94FY7 → gamma-Tocopherol  (chloroplast)
   Genes: VTE1

26. gamma-tocopherol lyase (decyclizing) (reversible) (R07502_REV)
   gamma-Tocopherol + 0.677927 prot_Q94FY7 → 2,3-Dimethyl-5-phytylquinol  (chloroplast)
   Genes: VTE1

27. all-trans-nonaprenyl-diphosphate:homogentisate nonaprenyltransferase (decarboxylating); 2.5.1.117 (R08782)
   Homogentisate + all-trans-Nonaprenyl diphosphate + 2.91902 prot_Q1ACB3 → 3 H+ + CO2 + Diphosphate, Pyrophosphate + 2-Methyl-6-solanyl-1,4-benzoquinol  (chloroplast)
   Genes: HST

28. 4-(2-carboxyphenyl)-4-oxobutanoyl-CoA dehydratase (cyclizing) (R07263)
   0.306794 prot_standard + 2-Succinylbenzoyl-CoA → H2O + 1,4-Dihydroxy-2-naphthoyl-CoA  (chloroplast)
   Note: Evidence and GPR from Uniprot or BRENDA

29. 1,4-dihydroxy-2-naphthoyl-CoA hydrolase (R07262)
   H2O + 0.306794 prot_standard + 1,4-Dihydroxy-2-naphthoyl-CoA → 4 H+ + CoA + 1,4-Dihydroxy-2-naphthoate  (chloroplast)

30. 1,4-dihydroxy-2-naphthoyl-CoA hydrolase (reversible) (R07262_REV)
   4 H+ + CoA + 0.306794 prot_standard + 1,4-Dihydroxy-2-naphthoate → H2O + 1,4-Dihydroxy-2-naphthoyl-CoA  (chloroplast)

31. 4-hydroxyphenylpyruvate:oxygen oxidoreductase (hydroxylating,decarboxylating); 1.13.11.27 (R02521)
   O2 + 3-(4-Hydroxyphenyl)pyruvate + 7.53333 prot_P93836 → CO2 + Homogentisate  (chloroplast)
   Genes: PDS1

32. chorismate hydroxymutase (R01717_EXP_1)
   2 H+ + Chorismate + 2.85024 prot_Q9M9V6 → Isochorismate  (chloroplast)
   Genes: ICS2

33. chorismate hydroxymutase (reversible) (R01717_REV_EXP_1)
   Isochorismate + 9.62747 prot_Q9M9V6 → 2 H+ + Chorismate  (chloroplast)
   Genes: ICS2

34. chorismate hydroxymutase (R01717_EXP_2)
   2 H+ + Chorismate + 2.85887 prot_Q9S7H8 → Isochorismate  (chloroplast)
   Genes: EDS16

35. chorismate hydroxymutase (reversible) (R01717_REV_EXP_2)
   Isochorismate + 9.65664 prot_Q9S7H8 → 2 H+ + Chorismate  (chloroplast)
   Genes: EDS16

36. phylloquinone:oxidized-dithiothreitol oxidoreductase (R03511)
   0.306794 prot_standard + Dithiothreitol + Vitamin K1 epoxide → H2O + Oxidized dithiothreitol + Phylloquinone  (chloroplast)

37. NADH:phylloquinone oxidoreductase (R03816)
   H+ + NADH + 0.306794 prot_standard + Phylloquinone → NAD+ + Phylloquinol  (chloroplast)
   Note: Evidence and GPR from Uniprot or BRENDA

38. peptidyl-glutamate 4-carboxylase (2-methyl-3-phytyl-1,4-naphthoquinone-epoxidizing) (R05144)
   O2 + CO2 + 0.306794 prot_standard + Phylloquinol + Gla protein precursor → H2O + Vitamin K1 epoxide + Gla protein  (chloroplast)

Genes: HISN6B, AAT, ASP5, HPA1, ASP3, ICS2, EDS16, PDS1, AAE14, At1g68890/At1g68900, G-TMT, HPT1, APG1, VTE1, HST